One subsystem of filtered-Reactions.tbl (DriesClose/Validation-PaRMMoSaHN), a genome-scale metabolic model of an organism or community that the file does not name: 36 reactions and 6 genes.

1. (3R)-3-Hydroxybutanoyl-[acyl-carrier-protein] hydro-lyase, EC 4.2.1.59, 4.2.1.58, 4.2.1.60, 4.2.1.61
   (R)-3-Hydroxybutanoyl-[acyl-carrier protein] → H2O + But-2-enoyl-[acyl-carrier protein]  (cytosol)
   Genes: MAHDIM_03190 or MAHDIM_04635

2. 3-hydroxyacyl-[acyl-carrier-protein] dehydratase (n-C4:0), EC 4.2.1.59, 4.2.1.58, 4.2.1.60, 4.2.1.61
   (R)-3-Hydroxyacyl-[acyl-carrier protein] ⇌ H2O + But-2-enoyl-[acyl-carrier protein]  (cytosol)
   Genes: MAHDIM_03190 or MAHDIM_04635

3. (3R)-3-Hydroxybutanoyl-[acyl-carrier-protein] hydro-lyase, EC 4.2.1.59, 4.2.1.58, 4.2.1.60, 4.2.1.61
   D-3-Hydroxyhexanoyl-[acp] ⇌ H2O + (2E)-Hexenoyl-[acp]  (cytosol)
   Genes: MAHDIM_03190 or MAHDIM_04390 or MAHDIM_04635

4. Hexanoyl-[acyl-carrier protein]:oxoacyl- and enoyl-reducing and thioester-hydrolysing), EC 1.3.1.10, 1.3.1.104, 1.3.1.39
   H+ + NADPH + (2E)-Hexenoyl-[acp] → NADP + Hexanoyl-ACP  (cytosol)
   Genes: MAHDIM_03195 or MAHDIM_04390

5. hexanoyl-[acyl-carrier protein]:malonyl-[acyl-carrier-protein] C-acyltransferase (decarboxylating), EC 2.3.1.180
   H+ + Hexanoyl-ACP + Malonyl-acyl-carrierprotein- → CO2 + 3-oxooctanoyl-acp + ACP  (cytosol)
   Genes: MAHDIM_04390 or MAHDIM_04605 or MAHDIM_04625

6. (3R)-3-Hydroxypalmitoyl-[acyl-carrier-protein] hydro-lyase, EC 4.2.1.59, 4.2.1.58, 4.2.1.60, 4.2.1.61
   R-3-hydroxypalmitoyl-acyl-carrierprotein- ⇌ H2O + (2E)-Hexadecenoyl-[acp]  (cytosol)
   Genes: MAHDIM_03190 or MAHDIM_04390 or MAHDIM_04635

7. trans hexadecenoyl-[acp] reductase (NADPH, B-specific), EC 1.3.1.10, 1.3.1.104, 1.3.1.39
   H+ + NADPH + (2E)-Hexadecenoyl-[acp] ⇌ NADP + Palmitoyl-ACP  (cytosol)
   Genes: MAHDIM_03195

8. 3-oxoacyl-[acyl-carrier-protein] synthase (n-C18:0), EC 2.3.1.179, 2.3.1.41
   H+ + Malonyl-acyl-carrierprotein- + Palmitoyl-ACP → CO2 + ACP + 3-Oxooctadecanoyl-[acyl-carrier protein]  (cytosol)
   Genes: MAHDIM_04625

9. (3R)-3-Hydroxybutanoyl-[acyl-carrier-protein] hydro-lyase, EC 4.2.1.59, 4.2.1.58, 4.2.1.60, 4.2.1.61
   (R)-3-Hydroxydecanoyl-[acyl-carrier protein] ⇌ H2O + (2E)-Decenoyl-[acp]  (cytosol)
   Genes: MAHDIM_03190 or MAHDIM_04390 or MAHDIM_04635

10. (3R)-3-Hydroxybutanoyl-[acyl-carrier-protein] hydro-lyase, EC 4.2.1.59, 4.2.1.58, 4.2.1.60, 4.2.1.61
   (R)-3-Hydroxyoctanoyl-[acyl-carrier protein] → H2O + (2E)-Octenoyl-[acp]  (cytosol)
   Genes: MAHDIM_03190 or MAHDIM_04390 or MAHDIM_04635

11. Octanoyl-[acyl-carrier protein]:malonyl-CoA C-acyltransferase(decarboxylating, oxoacyl- and enoyl-reducing and thioester-hydrolysing), EC 1.3.1.10, 1.3.1.104, 1.3.1.39
   H+ + NADPH + (2E)-Octenoyl-[acp] → NADP + Octanoyl-ACP  (cytosol)
   Genes: MAHDIM_03195 or MAHDIM_04390

12. Octanoyl-[acyl-carrier protein]:malonyl-[acyl-carrier-protein] C-acyltransferase (decarboxylating), EC 2.3.1.180
   H+ + Octanoyl-ACP + Malonyl-acyl-carrierprotein- → CO2 + 3-oxodecanoyl-acp + ACP  (cytosol)
   Genes: MAHDIM_04390 or MAHDIM_04605 or MAHDIM_04625

13. (3R)-3-Hydroxypalmitoyl-[acyl-carrier-protein] hydro-lyase, EC 4.2.1.59, 4.2.1.58, 4.2.1.60, 4.2.1.61
   HMA ⇌ H2O + (2E)-Tetradecenoyl-[acp]  (cytosol)
   Genes: MAHDIM_03190 or MAHDIM_04390 or MAHDIM_04635

14. Tetradecanoyl-[acyl-carrier protein]:malonyl-[acyl-carrier-protein] C-acyltransferase (decarboxylating), EC 2.3.1.180
   H+ + Myristoyl-ACP + Malonyl-acyl-carrierprotein- → CO2 + 3-oxohexadecanoyl-acp + ACP  (cytosol)
   Genes: MAHDIM_04390 or MAHDIM_04605 or MAHDIM_04625

15. butyryl-[acyl-carrier protein]:malonyl-[acyl-carrier-protein] C-acyltransferase (decarboxylating), EC 2.3.1.180
   H+ + Butyryl-ACP + Malonyl-acyl-carrierprotein- → CO2 + 3-Oxohexanoyl-[acp] + ACP  (cytosol)
   Genes: MAHDIM_04390 or MAHDIM_04605 or MAHDIM_04625

16. Decanoyl-[acyl-carrier protein]:malonyl-[acyl-carrier-protein] C-acyltransferase (decarboxylating), EC 2.3.1.180
   H+ + Decanoyl-ACP + Malonyl-acyl-carrierprotein- → CO2 + 3-oxododecanoyl-acp + ACP  (cytosol)
   Genes: MAHDIM_04390 or MAHDIM_04605 or MAHDIM_04625

17. Dodecanoyl-[acyl-carrier protein]: malonyl-CoA C-acyltransferase(decarboxylating, oxoacyl- and enoyl-reducing and thioester-hydrolysing), EC 1.3.1.10, 1.3.1.104, 1.3.1.39
   H+ + NADPH + (2E)-Dodecenoyl-[acp] → NADP + Dodecanoyl-ACP  (cytosol)
   Genes: MAHDIM_03195 or MAHDIM_04390

18. dodecanoyl-[acyl-carrier-protein]:malonyl-[acyl-carrier-protein] C-acyltransferase (decarboxylating), EC 2.3.1.180
   H+ + Dodecanoyl-ACP + Malonyl-acyl-carrierprotein- → CO2 + 3-oxotetradecanoyl-acp + ACP  (cytosol)
   Genes: MAHDIM_04390 or MAHDIM_04605 or MAHDIM_04625

19. Acyl-[acyl-carrier protein]:NADP+ oxidoreductase (A-specific), EC 1.3.1.10, 1.3.1.104, 1.3.1.39
   H+ + NADPH + trans-2,3-Dehydroacyl-[acyl-carrier protein] → NADP + Acyl-[acyl-carrier protein]  (cytosol)
   Genes: MAHDIM_03195

20. (3R)-3-Hydroxypalmitoyl-[acyl-carrier protein] hydro-lyase, EC 4.2.1.59, 4.2.1.58, 4.2.1.60, 4.2.1.61
   R-3-hydroxypalmitoyl-acyl-carrierprotein- ⇌ H2O + 2-Hexadecenoyl-[acyl-carrier protein]  (cytosol)
   Genes: MAHDIM_03190 or MAHDIM_04635

21. 3-hydroxyacyl-[acyl-carrier-protein] dehydratase (n-C12:1), EC 4.2.1.59, 4.2.1.58, 4.2.1.60, 4.2.1.61
   (R)-3-hydroxy-cis-dodec-5-enoyl-[acyl-carrier protein] → H2O + trans-3-cis-5-dodecenoyl-[acyl-carrier protein]  (cytosol)
   Genes: MAHDIM_03190 or MAHDIM_04635

22. 3-hydroxyacyl-[acyl-carrier-protein] dehydratase (n-C14:1), EC 4.2.1.59, 4.2.1.58, 4.2.1.60, 4.2.1.61
   (R)-3-hydroxy-cis-myristol-7-eoyl-[acyl-carrier protein] → H2O + trans-3-cis-7-myristoleoyl-[acyl-carrier protein]  (cytosol)
   Genes: MAHDIM_03190 or MAHDIM_04635

23. 3-hydroxyacyl-[acyl-carrier-protein] dehydratase (n-C16:1), EC 4.2.1.59, 4.2.1.58, 4.2.1.60, 4.2.1.61
   (R)-3-hydroxy-cis-palm-9-eoyl-[acyl-carrier protein] → H2O + trans-3-cis-9-palmitoleoyl-[acyl-carrier protein]  (cytosol)
   Genes: MAHDIM_03190 or MAHDIM_04635

24. 3-hydroxyacyl-[acyl-carrier-protein] dehydratase (n-C18:0), EC 4.2.1.59, 4.2.1.58, 4.2.1.60, 4.2.1.61
   R-3-Hydroxyoctadecanoyl-acyl-carrierprotein- → H2O + trans-octadec-2-enoyl-[acyl-carrier protein]  (cytosol)
   Genes: MAHDIM_03190 or MAHDIM_04635

25. 3-hydroxyacyl-[acyl-carrier-protein] dehydratase (n-C18:1), EC 4.2.1.59, 4.2.1.58, 4.2.1.60, 4.2.1.61
   (R)-3-hydroxy-cis-vacc-11-enoyl-[acyl-carrier protein] → H2O + trans-3-cis-11-vacceoyl-[acyl-carrier protein]  (cytosol)
   Genes: MAHDIM_03190 or MAHDIM_04635

26. 3-oxoacyl-[acyl-carrier-protein] synthase (n-C12:1), EC 2.3.1.179, 2.3.1.41
   H+ + Malonyl-acyl-carrierprotein- + cis-dec-3-enoyl-[acyl-carrier protein] → CO2 + ACP + 3-oxo-cis-dodec-5-enoyl-[acyl-carrier protein]  (cytosol)
   Genes: MAHDIM_04625

27. 3-oxoacyl-[acyl-carrier-protein] synthase (n-C14:1), EC 2.3.1.179, 2.3.1.41
   H+ + Malonyl-acyl-carrierprotein- + cis-dodec-5-enoyl-[acyl-carrier protein] → CO2 + ACP + 3-oxo-cis-myristol-7-eoyl-[acyl-carrier protein]  (cytosol)
   Genes: MAHDIM_04625

28. 3-oxoacyl-[acyl-carrier-protein] synthase (n-C16:1), EC 2.3.1.179, 2.3.1.41
   H+ + Malonyl-acyl-carrierprotein- + Tetradecenoyl-ACP → CO2 + ACP + 3-oxo-cis-palm-9-eoyl-[acyl-carrier protein]  (cytosol)
   Genes: MAHDIM_04625

29. 3-oxoacyl-[acyl-carrier-protein] synthase (n-C18:1), EC 2.3.1.179, 2.3.1.41
   H+ + Malonyl-acyl-carrierprotein- + Hexadecenoyl-ACP → CO2 + ACP + 3-oxo-cis-vacc-11-enoyl-[acyl-carrier protein]  (cytosol)
   Genes: MAHDIM_04625

30. b-ketoacyl synthetase (Iso-C14:0), EC 2.3.1.179, 2.3.1.41
   12 H+ + 8 NADPH + 4 Malonyl-acyl-carrierprotein- + Iso-C6:0 ACP → 4 H2O + 4 CO2 + 8 NADP + 4 ACP + Iso-C14:0 ACP  (cytosol)
   Genes: MAHDIM_04625

31. b-ketoacyl synthetase (Iso-C15:0), EC 2.3.1.179, 2.3.1.41
   12 H+ + 8 NADPH + 4 Malonyl-acyl-carrierprotein- + Iso-C7:0 ACP → 4 H2O + 4 CO2 + 8 NADP + 4 ACP + iso-C15:0 ACP  (cytosol)
   Genes: MAHDIM_04625

32. b-ketoacyl synthetase (C15:0), EC 2.3.1.179, 2.3.1.41
   15 H+ + 10 NADPH + 5 Malonyl-acyl-carrierprotein- + Fatty Acid (n-C5:0 ACP) → 5 H2O + 5 CO2 + 10 NADP + 5 ACP + pentadecanoyl-ACP (n-C15:0ACP)  (cytosol)
   Genes: MAHDIM_04625

33. b-ketoacyl synthetase (Iso-C16:0), EC 2.3.1.179, 2.3.1.41
   15 H+ + 10 NADPH + 5 Malonyl-acyl-carrierprotein- + Iso-C6:0 ACP → 5 H2O + 5 CO2 + 10 NADP + 5 ACP + Iso-C16:0 ACP  (cytosol)
   Genes: MAHDIM_04625

34. b-ketoacyl synthetase (C17:0), EC 2.3.1.179, 2.3.1.41
   18 H+ + 12 NADPH + 6 Malonyl-acyl-carrierprotein- + Fatty Acid (n-C5:0 ACP) → 6 H2O + 6 CO2 + 12 NADP + 6 ACP + heptadecanoyl-ACP (n-C17:0ACP)  (cytosol)
   Genes: MAHDIM_04625

35. MALONYL-ACPDECARBOX-RXN, EC 2.3.1.179, 2.3.1.41
   H+ + Malonyl-acyl-carrierprotein- → CO2 + Acetyl-ACP  (cytosol)
   Genes: MAHDIM_04625

36. Acyl-[acyl-carrier-protein]:malonyl-[acyl-carrier-protein] C-acyltransferase (decarboxylating), EC 2.3.1.180
   H+ + Malonyl-acyl-carrierprotein- + Acetyl-ACP → CO2 + Acetoacetyl-ACP + ACP  (cytosol)
   Genes: MAHDIM_04390 or MAHDIM_04605 or MAHDIM_04625

Genes: MAHDIM_03190, MAHDIM_04635, MAHDIM_04390, MAHDIM_04605, MAHDIM_04625, MAHDIM_03195

Subsystem: octanoyl-[acyl-carrier protein] biosynthesis (mitochondria, yeast)